One subsystem of AGORA2 Escherichia coli EC1864, a genome-scale metabolic model of Escherichia coli EC1864, version 2.01: 17 reactions and 21 genes.

reaction | equation | compartment | EC | gene rule | PMID
ATP phosphoribosyltransferase | ATP + 5-Phospho-alpha-D-ribose 1-diphosphate → Diphosphate + 1-(5-Phosphoribosyl)-ATP | cytosol | 2.4.2.17 | 1005549.3.2780_1.peg | -
phosphoribosyl-ATP pyrophosphatase | H2O + 1-(5-Phosphoribosyl)-ATP → H+ + Diphosphate + 1-(5-Phosphoribosyl)-AMP | cytosol | 3.6.1.31 | 1005549.3.2787_5_4.peg | -
phosphoribosyl-AMP cyclohydrolase | H2O + 1-(5-Phosphoribosyl)-AMP → 1-(5-Phosphoribosyl)-5-[(5-phosphoribosylamino)methylideneamino]imidazole-4-carboxamide | cytosol | 3.5.4.19 | 1005549.3.2787_5_4.peg | -
1-(5-phosphoribosyl)-5-[(5-phosphoribosylamino)methylideneamino)imidazole-4-carboxamide isomerase | 1-(5-Phosphoribosyl)-5-[(5-phosphoribosylamino)methylideneamino]imidazole-4-carboxamide ⇌ 5-[(5-phospho-1-deoxyribulos-1-ylamino)methylideneamino]-1-(5-phosphoribosyl)imidazole-4-carboxamide | cytosol | 5.3.1.16 | 1005549.3.2785_6.peg | -
Imidazole-glycerol-3-phosphate synthase | L-glutamine + 5-[(5-phospho-1-deoxyribulos-1-ylamino)methylideneamino]-1-(5-phosphoribosyl)imidazole-4-carboxamide → 5-Amino-1-(5-Phospho-D-ribosyl)imidazole-4-carboxamide + D-erythro-1-(Imidazol-4-yl)glycerol 3-phosphate + L-glutamate + H+ | cytosol | 2.4.2.- | 1005549.3.2784_7.peg | -
imidazoleglycerol-phosphate dehydratase | D-erythro-1-(Imidazol-4-yl)glycerol 3-phosphate → H2O + 3-(Imidazol-4-yl)-2-oxopropyl phosphate | cytosol | 4.2.1.19 | 1005549.3.2783_11_8.peg | -
Histidinol-phosphate aminotransferase (EC 2.6.1.9) | 2-Oxoglutarate + L-Histidinol phosphate ⇌ L-glutamate + 3-(Imidazol-4-yl)-2-oxopropyl phosphate | cytosol | 2.6.1.9 | 1005549.3.2782_9.peg | -
formimidoylglutamase | N-Formimidoyl-L-glutamate + H2O + H+ → Formamide + L-glutamate | cytosol | 3.5.3.8 | ECEC1864_RS01655 | -
histidinol-phosphatase | H2O + L-Histidinol phosphate → L-Histidinol + phosphate | cytosol | 3.1.3.15 | 1005549.3.2783_11_8.peg | -
histidinol dehydrogenase | H2O + L-Histidinol + 2 NAD+ → 3 H+ + L-histidine + 2 NADH | cytosol | 1.1.1.23 | 1005549.3.2781_15.peg | -
Histidase | L-histidine → Ammonium + Urocanate | cytosol | 4.3.1.3 | WP_001301840.1 or ECEC1864_RS29625 | -
Histidine Decarboxylase | H+ + L-histidine → CO2 + Histamine | cytosol | 4.1.1.22, 4.1.1.28 | WP_001005582.1 or ECEC1864_RS01885 | -
L-histidinol:NAD+ oxidoreductase | L-Histidinol + NAD+ ⇌ H+ + L-Histidinal + NADH | cytosol | - | (WP_001302028.1 or ECEC1864_RS11950) or (ECEC1864_RS11950 or WP_001302028.1) | -
L-histidinal:NAD+ oxidoreductase | H2O + L-Histidinal + NAD+ → 2 H+ + L-histidine + NADH | cytosol | - | (ECEC1864_RS11950 or WP_001302028.1) or (ECEC1864_RS11950 or WP_001302028.1) | -
Imidazole Acetaldeyde Dehydrogenase | H2O + imidazole-4-acetaldehyde + NAD+ → 2 H+ + imidazol-4-ylacetate + NADH | cytosol | 1.2.1.3 | WP_000115947.1 or WP_001075665.1 or WP_001301920.1 or WP_000153502.1 or WP_000048659.1 | -
iad[c] amidohydrolase | H2O + Indole-3-acetamide → indole-3-acetate + Ammonium | cytosol | 3.5.1.4 | ECEC1864_RS23035 | -
N-Formyl-L-aspartate amidohydrolase | H2O + N-Formyl-L-aspartate ⇌ L-aspartate + Formate | cytosol | - | ECEC1864_RS13685 | -

Genes: 1005549.3.2780_1.peg, ECEC1864_RS01655, WP_001301840.1, ECEC1864_RS29625, WP_001005582.1, ECEC1864_RS01885, 1005549.3.2781_15.peg, WP_001302028.1, ECEC1864_RS11950, 1005549.3.2783_11_8.peg, 1005549.3.2782_9.peg, 1005549.3.2784_7.peg, WP_000115947.1, WP_001075665.1, WP_001301920.1, WP_000153502.1, WP_000048659.1, ECEC1864_RS23035, ECEC1864_RS13685, 1005549.3.2787_5_4.peg, 1005549.3.2785_6.peg

Subsystem: Histidine metabolism